beta-Alanine metabolism in Basilea psittacipulmonis DSM 24701
Subsystem of KBase model GCF_000743945.1, a genome-scale metabolic model of Basilea psittacipulmonis DSM 24701. It holds 3 reactions and 1 gene.
The model file names no subsystems; reactions are grouped by the subsystem or pathway that their identifiers have in BiGG, VMH, KEGG or MetaCyc, so a group may be only a fragment of its pathway.

reaction | equation | compartment | EC | gene rule | PMID
rxn00346_c0: L-aspartate 1-carboxy-lyase (beta-alanine-forming) | L-Aspartate + H+ → CO2 + beta-Alanine | cytosol | 4.1.1.11, 4.1.1.15 | - | -
rxn00653_c0: 3-aminopropanal:NAD+ oxidoreductase | NADH + 2 H+ + beta-Alanine ⇌ H2O + NAD + 3-Aminopropanal | cytosol | 1.2.1.-, 1.2.1.19, 1.2.1.3 | IX83_RS03830 | -
rxn01791_c0: (R)-Pantoate:beta-alanine ligase (AMP-forming) | ATP + beta-Alanine + Pantoate → PPi + AMP + 2 H+ + PAN | cytosol | 6.3.2.1 | - | -